A KEGG organism pathway
Organism: Geobacillus sp. JS12 (Prokaryotes > Bacteria > Bacilli > Geobacillus)
The steps and any description are KEGG's general ones. This genome's genes are matched to them by orthology.

Reaction sequence 1:
(1) D-Galactose <=> alpha-D-Galactose (R10619, EC 5.1.3.3). Catalysed by aldose 1-epimerase: A0V43_06815, A0V43_06870.
(2) alpha-D-Galactose => alpha-D-Galactose 1-phosphate. ATP + alpha-D-Galactose <=> ADP + alpha-D-Galactose 1-phosphate (R01092, EC 2.7.1.6). Catalysed by galactokinase: A0V43_08720.
(3) alpha-D-Galactose 1-phosphate + UDP-glucose <=> UDP-alpha-D-galactose + D-Glucose 1-phosphate. UDP-glucose + alpha-D-Galactose 1-phosphate <=> D-Glucose 1-phosphate + UDP-alpha-D-galactose (R00955, EC 2.7.7.12). Catalysed by UDPglucose--hexose-1-phosphate uridylyltransferase: A0V43_08710.
(4) UDP-alpha-D-galactose <=> UDP-glucose. UDP-glucose <=> UDP-alpha-D-galactose (R00291, EC 5.1.3.2). Catalysed by UDP-glucose 4-epimerase: A0V43_08715.

Further reactions:
  D-Galactonate => 2-Dehydro-3-deoxy-D-galactonate. D-Galactonate <=> 2-Dehydro-3-deoxy-D-galactonate + H2O (R03033, EC 4.2.1.6). Catalysed by galactonate dehydratase: A0V43_07415.
  D-Tagatose 6-phosphate <=> D-Tagatose 1,6-bisphosphate. D-Tagatose 6-phosphate + ATP <=> D-Tagatose 1,6-bisphosphate + ADP (R03236, EC 2.7.1.11). Catalysed by 6-phosphofructokinase 1: A0V43_11635.
  D-Tagatose 6-phosphate <=> D-Tagatose 1,6-bisphosphate. CTP + D-Tagatose 6-phosphate <=> CDP + D-Tagatose 1,6-bisphosphate (R03237, EC 2.7.1.11). Catalysed by 6-phosphofructokinase 1: A0V43_11635.
  D-Tagatose 6-phosphate <=> D-Tagatose 1,6-bisphosphate. UTP + D-Tagatose 6-phosphate <=> UDP + D-Tagatose 1,6-bisphosphate (R03238, EC 2.7.1.11). Catalysed by 6-phosphofructokinase 1: A0V43_11635.
  D-Tagatose 6-phosphate <=> D-Tagatose 1,6-bisphosphate. ITP + D-Tagatose 6-phosphate <=> IDP + D-Tagatose 1,6-bisphosphate (R03239, EC 2.7.1.11). Catalysed by 6-phosphofructokinase 1: A0V43_11635.
  D-Galactose <=> D-Tagatose (R13545, EC 5.3.1.4). Catalysed by L-arabinose isomerase: A0V43_06920.
  Lactose => alpha-D-Glucose + D-Galactose. Lactose + H2O <=> alpha-D-Glucose + D-Galactose (R01678, EC 3.2.1.23). Catalysed by beta-galactosidase: A0V43_08725.
  alpha-D-Glucose <=> alpha-D-Glucose 6-phosphate. ATP + alpha-D-Glucose <=> ADP + alpha-D-Glucose 6-phosphate (R01786, EC 2.7.1.2). Catalysed by glucokinase: A0V43_10110.
  Galactan => D-Galactose. Galactan + H2O <=> D-Galactose + Galactan (R01105, EC 3.2.1.23). Catalysed by beta-galactosidase: A0V43_08725; beta-galactosidase: A0V43_08745.
  alpha-D-Galactosyl-(1->3)-1D-myo-inositol <=> D-Galactose + myo-Inositol. alpha-D-Galactosyl-(1->3)-1D-myo-inositol + H2O <=> myo-Inositol + D-Galactose (R01194, EC 3.2.1.22). Catalysed by alpha-galactosidase: A0V43_08755.
  Raffinose => Sucrose. Raffinose + H2O <=> D-Galactose + Sucrose (R01103, EC 3.2.1.22). Catalysed by alpha-galactosidase: A0V43_08755.
  Sucrose => D-Glucose + D-Fructose. Sucrose + H2O <=> D-Fructose + D-Glucose (R00801, EC 3.2.1.26). Catalysed by beta-fructofuranosidase: A0V43_14870.
  Raffinose => Melibiose. Raffinose + H2O <=> Melibiose + D-Fructose (R02410, EC 3.2.1.26). Catalysed by beta-fructofuranosidase: A0V43_14870.
  Melibiose => D-Galactose + D-Glucose. Melibiose + H2O <=> D-Galactose + D-Glucose (R01101, EC 3.2.1.22). Catalysed by alpha-galactosidase: A0V43_08755.
  Stachyose => D-Galactose + Raffinose. Stachyose + H2O <=> Raffinose + D-Galactose (R03634, EC 3.2.1.22). Catalysed by alpha-galactosidase: A0V43_08755.
  Stachyose => D-Gal alpha 1->6D-Gal alpha 1->6D-Glucose. Stachyose + H2O <=> D-Gal alpha 1->6D-Gal alpha 1->6D-Glucose + D-Fructose (R03635, EC 3.2.1.26). Catalysed by beta-fructofuranosidase: A0V43_14870.
  D-Gal alpha 1->6D-Gal alpha 1->6D-Glucose => Melibiose + D-Galactose. D-Gal alpha 1->6D-Gal alpha 1->6D-Glucose + H2O <=> D-Galactose + Melibiose (R05549, EC 3.2.1.22). Catalysed by alpha-galactosidase: A0V43_08755.
  D-Glucose 1-phosphate <=> UDP-glucose. UTP + D-Glucose 1-phosphate <=> Diphosphate + UDP-glucose (R00289, EC 2.7.7.9). Catalysed by UTP--glucose-1-phosphate uridylyltransferase: A0V43_14085.
  D-Glucose 1-phosphate <=> alpha-D-Glucose 6-phosphate (R00959, EC 5.4.2.2). Catalysed by phosphoglucomutase: A0V43_00370; phosphomannomutase / phosphoglucomutase: A0V43_17625.
  3-beta-D-Galactosyl-sn-glycerol <=> Glycerol + D-Galactose. 3-beta-D-Galactosyl-sn-glycerol + H2O <=> D-Galactose + Glycerol (R01104, EC 3.2.1.22). Catalysed by alpha-galactosidase: A0V43_08755.
  Epimelibiose <=> D-Mannose + D-Galactose. Epimelibiose + H2O <=> D-Mannose + D-Galactose (R01329, EC 3.2.1.22). Catalysed by alpha-galactosidase: A0V43_08755.
  Melibiitol <=> D-Sorbitol + D-Galactose. Melibiitol + H2O <=> D-Sorbitol + D-Galactose (R02926, EC 3.2.1.22). Catalysed by alpha-galactosidase: A0V43_08755.

Other genes on the map:
  A0V43_06915: alpha-galactosidase

The pathway described above: Galactose metabolism - Geobacillus sp. JS12
KEGG pathway gej00052
Class: Metabolism > Carbohydrate metabolism

Modules complete in this genome:
  Galactose degradation, Leloir pathway, galactose => alpha-D-glucose-1P (M00632)
  UDP-Gal biosynthesis, Gal => UDP-Gal (M00554)
